Pathway: Vancomycin resistance - Dehalococcoides mccartyi GT
KEGG pathway deg01502
Organism: Dehalococcoides mccartyi GT (Prokaryotes > Bacteria > Chloroflexota > Dehalococcoides)
Genes are placed on KEGG's reference pathway by orthology. The organism may not use every step.
Class: Human Diseases > Drug resistance: antimicrobial

## Genes
- DehalGT_0564: D-alanine--D-alanine ligase [K01921; EC 6.3.2.4]
